One subsystem of AGORA2 Escherichia coli 94 0618, a genome-scale metabolic model of Escherichia coli 94 0618, version 2.01: 4 reactions and 7 genes.

- 4-hydroxybenzoate + proton <-> Carbon dioxide + Phenol in the cytosol. 4 hydroxybenzoate carboxy lyase phenol forming, encoded by BD84_RS01155.
- 4-nitrophenyl phosphate(2-) + Water -> proton + hydrogenphosphate + 4-Hydroxynitrobenzene, p-Nitrophenol in the cytosol. 4-Nitrophenyl phosphate phosphohydrolase (EC 3.1.3.1, 3.1.3.2, 3.1.3.41), encoded by (BD84_RS22235 or WP_001301493.1) or (WP_000114286.1 or WP_000985542.1).
- anthranilate + ATP <-> N-Adenylylanthranilate + Diphosphate in the cytosol. ATP:anthranilate N-adenylyltransferase, encoded by BD84_RS23480.
- Benzamide + Water -> benzoate + Ammonium in the cytosol. Acylamide aminohydrolase (EC 3.5.1.4), encoded by BD84_RS23080.

Subsystem: Aminobenzoate degradation